Pyrimidine catabolism in Anaerotruncus colihominis DSM 17241
Subsystem of AGORA 1.03 Anaerotruncus colihominis DSM 17241, a genome-scale metabolic model of Anaerotruncus colihominis DSM 17241. It holds 15 reactions and 12 genes.

reaction | equation | compartment | EC | gene rule | PMID
CSND: Cytosine Deaminase | cytosine + H2O + H+ => Ammonium + uracil | cytosol | 3.5.4.1 | 445972.6.peg.1464 or 445972.6.peg.190 or 445972.6.peg.3472 | -
PYNP2r: Pyrimidine-Nucleoside Phosphorylase (Uracil) | phosphate + Uridine <=> alpha-D-Ribose 1-phosphate + uracil | cytosol | 2.4.2.2, 2.4.2.3 | 445972.6.peg.2224 or 445972.6.peg.412 or 445972.6.peg.421 or 445972.6.peg.741 | -
PYNP1r: pyrimidine nucleoside phosphorylase cytosine | cytosine + alpha-D-Ribose 1-phosphate <=> Cytidine + phosphate | cytosol | - | 445972.6.peg.2224 | -
CYTD: Cytidine Deaminase | Cytidine + H2O + H+ => Ammonium + Uridine | cytosol | 3.5.4.5 | 445972.6.peg.1771 | -
DCMPDA: DCMP Deaminase | dCMP + H2O + H+ <=> dUMP + Ammonium | cytosol | 3.5.4.12 | 445972.6.peg.816 | -
NTD1: 5-Nucleotidase (dUMP) | dUMP + H2O => Deoxyuridine + phosphate | cytosol | 3.1.3.5, 3.1.3.89 | 445972.6.peg.1010 | -
DHPM1: Dihydropyrimidinase (5, 6-Dihydrouracil) | 5,6-dihydrouracil + H2O => N-carbamoyl-beta-alaninate + H+ | cytosol | 3.5.2.2 | 445972.6.peg.462 | -
DHPM2: Dihydropyrimidinase (Dihydrothymine) | 5,6-dihydrothymine + H2O => 3-Ureidoisobutyrate + H+ | cytosol | 3.5.2.2 | 445972.6.peg.462 | -
DUTPDP: DUTP Diphosphatase | dUTP + H2O => dUMP + H+ + Diphosphate | cytosol | 3.6.1.-, 3.6.1.23, 3.6.1.9 | 445972.6.peg.3362 | -
MCSNAH1r: 5-Methylcytosine aminohydrolase | 5-Methylcytosine + H2O + H+ => Ammonium + Thymine | cytosol | - | 445972.6.peg.1464 or 445972.6.peg.190 or 445972.6.peg.3472 | -
NTD2: 5-Nucleotidase (UMP) | H2O + UMP => phosphate + Uridine | cytosol | 3.1.3.5 | 445972.6.peg.1010 | -
NTD3: 5-Nucleotidase (dCMP) | dCMP + H2O => Deoxycytidine + phosphate | cytosol | 3.1.3.5, 3.1.3.89 | 445972.6.peg.1010 | -
DCYTD: Deoxycytidine Deaminase | Deoxycytidine + H2O + H+ => Deoxyuridine + Ammonium | cytosol | 3.5.4.5 | 445972.6.peg.1771 | -
NTD4: 5-Nucleotidase (CMP) | CMP + H2O => Cytidine + phosphate | cytosol | 3.1.3.5, 3.1.3.91 | 445972.6.peg.1010 | -
NTD5: 5-Nucleotidase (dTMP) | dTMP + H2O => phosphate + Thymidine | cytosol | 3.1.3.35, 3.1.3.5, 3.1.3.89 | 445972.6.peg.1010 | -